# Cardiolipin Biosynthesis CL(15:1(9Z)/15:1(9Z)/16:0/20:0) (PW012234)

Organism: Saccharomyces cerevisiae S288C
Source: YMDB

## Reactions of these enzymes among the pathway's metabolites
1. PA(15:1(9Z)/15:1(9Z)) + Hydrogen Ion + Cytidine triphosphate => Pyrophosphate + CDP-DG(15:1(9Z)/15:1(9Z)); enzyme: Phosphatidate cytidylyltransferase (CDS1), Phosphatidate cytidylyltransferase, mitochondrial (TAM41)
2. CDP-DG(15:1(9Z)/15:1(9Z)) + Glycerol 3-phosphate => PGP(15:1(9Z)/15:1(9Z)) + Hydrogen Ion + Cytidine monophosphate; enzyme: CDP-diacylglycerol--glycerol-3-phosphate 3-phosphatidyltransferase (PGS1)
3. PGP(15:1(9Z)/15:1(9Z)) + Water => Phosphate + PG(15:1(9Z)/15:1(9Z)); enzyme: Phosphatidylglycerophosphatase GEP4, mitochondrial (GEP4)
4. PG(15:1(9Z)/15:1(9Z)) + CDP-DG(16:0/20:0) => Cytidine monophosphate + Hydrogen Ion + CL(15:1(9Z)/15:1(9Z)/16:0/20:0); enzyme: Cardiolipin synthase (CRD1)
5. CL(15:1(9Z)/15:1(9Z)/16:0/20:0) => 1-MLCL(0:0/15:1(9Z)/15:1(9Z)/16:0); enzyme: Cld1p (N1P9W4)
6. 2-MLCL(15:1(9Z)/15:1(9Z)/16:0/0:0) => CL(15:1(9Z)/15:1(9Z)/16:0/20:0); enzyme: Taz1p (N1NWI7)

## Proteins
Probable 1-acyl-sn-glycerol-3-phosphate acyltransferase (SLC1, YDL052C, P33333); Glycerol-3-phosphate O-acyltransferase 1 (GPT1, YBL011W, P32784); Glycerol-3-phosphate O-acyltransferase 2 (GPT2, YKR067W, P36148); Lysophospholipid acyltransferase (ALE1, YOR175C, Q08548); CDP-diacylglycerol--glycerol-3-phosphate 3-phosphatidyltransferase (PGS1, YCL004W, P25578); Phosphatidate cytidylyltransferase (CDS1, YBR029C, P38221); Cardiolipin synthase (CRD1, YDL142C, Q07560); Lipase 5 (TGL5, YOR081C, Q12043); Lipase 4 (TGL4, YKR089C, P36165); Phosphatidylglycerophosphatase GEP4, mitochondrial (GEP4, YHR100C, P38812); Taz1p (N1NWI7); Cld1p (N1P9W4); Mitochondrial distribution and morphology protein 35 (MDM35, YKL053C-A, O60200); Mitochondrial distribution and morphology protein 10 (MDM10, YAL010C, P18409); Maintenance of mitochondrial morphology protein 1 (MMM1, YLL006W, P41800); Mitochondrial distribution and morphology protein 34 (MDM34, YGL219C, P53083); Phosphatidate cytidylyltransferase, mitochondrial (TAM41, YGR046W, P53230); Protein UPS1, mitochondrial (UPS1, YLR193C, Q05776); Lysophosphatidic acid:oleoyl-CoA acyltransferase 1 (LOA1, YPR139C, Q06508); Mitochondrial distribution and morphology protein 12 (MDM12, YOL009C, Q92328)

## Metabolites
Coenzyme A; Glycerol 3-phosphate; Pyrophosphate; LPA(16:0/0:0); Cytidine triphosphate; Palmityl-CoA; Dihydroxyacetone phosphate; Cytidine monophosphate; NADPH; NADP; hexadec-2-enoyl-CoA; palmitoyl-CoA; hydron; water; phosphate; PA(16:0/16:1(9Z)); CL(15:1(9Z)/15:1(9Z)/16:0/20:0); 1-MLCL(0:0/15:1(9Z)/15:1(9Z)/16:0); 2-MLCL(15:1(9Z)/15:1(9Z)/16:0/0:0); CDP-DG(15:1(9Z)/15:1(9Z)); CDP-DG(16:0/20:0); PA(15:1(9Z)/15:1(9Z)); PGP(15:1(9Z)/15:1(9Z)); PG(15:1(9Z)/15:1(9Z)); Glycerone phosphate